SRR9222049.asm1 (Gibbons-Lab/2021_microbiome_course_data): Folate biosynthesis
Organism: an organism or community that the file does not name
7 reactions and 4 genes.
The model file names no subsystems; reactions are grouped by the subsystem or pathway that their identifiers have in BiGG, VMH, KEGG or MetaCyc, so a group may be only a fragment of its pathway.

1. DACL
   4-aminobenzoate-glutamate + H2O + H+ ⇌ 4-Aminobenzoate + D-Glutamate  (cytosol)

2. Dihydropteroate synthase (DHPS)
   2 Amino 4 hydroxy 6 hydroxymethyl 7 8 dihydropteridine + 4-Aminobenzoate → Dihydropteroate + H2O  (cytosol)
   Genes: k141_45_109

3. Dihydrofolate:NAD+ oxidoreductase (DHFOR), EC 1.5.1.3
   Folate + H+ + NADH → 7,8-Dihydrofolate + NAD+  (cytosol)
   Genes: k141_13_25

4. Dihydroneopterin aldolase (DHNPA_1)
   Dihydroneopterin → 2 Amino 4 hydroxy 6 hydroxymethyl 7 8 dihydropteridine + Glycolaldehyde  (cytosol)
   Genes: k141_45_112

5. PABB, EC 2.6.1.85
   Chorismate + Ammonium → 4-amino-4-deoxychorismate + H2O  (cytosol)
   Genes: k141_4_58

6. 5,6,7,8-Tetrahydrofolate:NAD+ oxidoreductase (THFOR1), EC 1.5.1.3
   Folate + 2 H+ + 2 NADH → 2 NAD+ + 5,6,7,8-Tetrahydrofolate  (cytosol)
   Genes: k141_13_25

7. 5,6,7,8-Tetrahydrofolate:NADP+ oxidoreductase (THFOR2), EC 1.5.1.3
   Folate + 2 H+ + 2 NADPH → 2 NADP+ + 5,6,7,8-Tetrahydrofolate  (cytosol)
   Genes: k141_13_25

Genes: k141_13_25, k141_45_112, k141_45_109, k141_4_58